One subsystem of AGORA2 Escherichia coli KTE136, a genome-scale metabolic model of Escherichia coli KTE136, version 2.01: 18 reactions and 26 genes.

reaction | equation | compartment | EC | gene rule | PMID
5-Hydroxy-L-Tryptophan Decarboxy-Lyase | 5-hydroxy-L-tryptophan + H+ -> CO2 + Serotonin | cytosol | 4.1.1.28 | WP_001005579.1 or A1YO_RS00290 | -
5-Hydroxykynurenamine Decarboxy-Lyase | 5-hydroxykynurenine + H+ -> 5-Hydroxykynurenamine + CO2 | cytosol | 4.1.1.28 | WP_001005579.1 or A1YO_RS00290 | -
Acetyl Coenzyme A C-Acetyltransferase | 2 Acetyl-CoA <-> Acetoacetyl-CoA + CoA | cytosol | 2.3.1.9 | (A1YO_RS08575 or A1YO_RS01070 or WP_000438729.1 or WP_000531990.1) or (A1YO_RS06315 or WP_000656029.1 or A1YO_RS01070 or A1YO_RS08575) | -
anthranilate synthase | chorismate + L-glutamine -> anthranilate + L-glutamate + H+ + Pyruvate | cytosol | 4.1.3.27 | 1182719.3.1709_1.peg | -
anthranilate phosphoribosyltransferase | anthranilate + 5-Phospho-alpha-D-ribose 1-diphosphate -> Diphosphate + N-(5-Phospho-D-ribosyl)anthranilate | cytosol | 2.4.2.18 | 1182719.3.1708_5.peg | -
phosphoribosylanthranilate isomerase | N-(5-Phospho-D-ribosyl)anthranilate <-> 1-(2-Carboxyphenylamino)-1-deoxy-D-ribulose 5-phosphate | cytosol | 5.3.1.24 | 1182719.3.1707_9_6.peg | -
indole-3-glycerol-phosphate synthase | 1-(2-Carboxyphenylamino)-1-deoxy-D-ribulose 5-phosphate + H+ -> C-(3-Indolyl)-glycerol 3-phosphate + CO2 + H2O | cytosol | 4.1.1.48 | 1182719.3.1707_9_6.peg | -
tryptophan synthase (indoleglycerol phosphate) | C-(3-Indolyl)-glycerol 3-phosphate + L-serine -> Glyceraldehyde 3-phosphate + H2O + L-tryptophan | cytosol | 4.2.1.20 | 1182719.3.1705_10.peg or 1182719.3.1706_11.peg | -
(1S,2R)-1-C-(indol-3-yl)glycerol 3-phosphate | C-(3-Indolyl)-glycerol 3-phosphate <-> Glyceraldehyde 3-phosphate + Indole | cytosol | 4.2.1.20 | (A1YO_RS13505 and A1YO_RS13510) or A1YO_RS17875 | -
tryptophan synthase (indole) | Indole + L-serine -> H2O + L-tryptophan | cytosol | 4.2.1.122, 4.2.1.20 | (A1YO_RS13505 and A1YO_RS13510) or A1YO_RS17875 | -
L-Tryptophan Decarboxy-Lyase | H+ + L-tryptophan -> CO2 + Tryptamine | cytosol | 4.1.1.28 | WP_001005579.1 or A1YO_RS00290 | -
Tryptophan 2-monooxygenase | O2 + L-tryptophan -> CO2 + H2O + Indole-3-acetamide | cytosol | 1.13.12.3 | - | -
Tryptophanase (L-tryptophan) irreversible | H2O + L-tryptophan -> Indole + Ammonium + Pyruvate | cytosol | - | - | -
anthranilate synthase 2 | chorismate + Ammonium -> anthranilate + H2O + H+ + Pyruvate | cytosol | 4.1.3.27 | (A1YO_RS13495 and A1YO_RS13490) or (WP_000052205.1 or A1YO_RS18040) | -
5-(2-Formylethyl)-4,6-dihydroxypicolinate: NADP+ Oxidoreductase | 5-(beta-Formylethyl)-4,6-dihydroxypicolinate + H2O + NADP+ <-> 5-(beta-Carboxyethyl)-4,6-dihydroxypicolinate + 2 H+ + NADPH | cytosol | - | WP_000799956.1 or WP_001289165.1 or A1YO_RS03350 | -
5-(2-Formylethyl)-4,6-dihydroxypicolinate: NAD+ Oxidoreductase | 5-(beta-Formylethyl)-4,6-dihydroxypicolinate + H2O + NAD+ <-> 5-(beta-Carboxyethyl)-4,6-dihydroxypicolinate + 2 H+ + NADH | cytosol | - | WP_000799956.1 or A1YO_RS03350 or WP_001289165.1 | -
Catalase | 2 3-hydroxyanthranilate + 4 O2 -> Cinnavalininate + 2 Hydrogen peroxide + 4 H+ + 2 superoxide | cytosol | 1.11.1.6 | A1YO_RS00355 or A1YO_RS11470 | -
Picolinic Acid Decarboxylase | cis,cis-2-amino-3-(3-oxoprop-1-enyl)but-2-enedioate + H+ -> 2-aminomuconate 6-semialdehyde(1-) + CO2 | cytosol | 4.1.1.45 | WP_001598655.1 | -

Subsystem: Tryptophan metabolism